cis-vaccenate biosynthesis in Ectocarpus
Subsystem of phaeogem Ectocarpus sp6 SP, a genome-scale metabolic model of Ectocarpus. It holds 5 reactions and 17 genes.

- a palmitoleoyl-[acp] + a malonyl-[acp] + H+ -> an (11Z)-3-oxooctadec-11-enoyl-[acp] + CO2 + a soluble [acyl-carrier protein] in the cytosol. (Z)-hexadec-11-enoyl-[acyl-carrier protein]:malonyl-[acyl-carrier protein] C-acyltransferase (decarboxylating), encoded by (Ecto_sp6_S_contig97_18697_1) or (Ecto_sp6_S_contig12_2046_1) or (Ecto_sp6_S_contig3_9066_1) or (Ecto_sp6_S_contig12_2046_1 and Ecto_sp6_S_contig3_9066_1).
- an (11Z)-3-oxooctadec-11-enoyl-[acp] + NADPH + H+ -> a (3R,11Z)-3-hydroxyoctadec-11-enoyl-[acp] + NADP+ in the cytosol. 3-oxo-cis-vaccenoyl-[acyl-carrier protein] reductase, encoded by (Ecto_sp6_S_contig48_12848_1) or (Ecto_sp6_S_contig4_11235_1) or (Ecto_sp6_S_contig4_11548_1) or (Ecto_sp6_S_contig18_5224_1) or (Ecto_sp6_S_contig134_3219_1) or (Ecto_sp6_S_contig18_5224_1 and Ecto_sp6_S_contig9_18148_1) or (Ecto_sp6_S_contig1_299_1) or (Ecto_sp6_S_contig7_15992_1).
- a (3R,11Z)-3-hydroxyoctadec-11-enoyl-[acp] -> a (2E,11Z)-octadeca-2,11-dienoyl-[acp] + H2O in the cytosol. 3-hydroxy-cis-vaccenoyl-[acyl-carrier protein] dehydratase, encoded by Ecto_sp6_S_contig16_4422_1.
- a (2E,11Z)-octadeca-2,11-dienoyl-[acp] + NADH + H+ -> a cis-vaccenoyl-[acp] + NAD+ in the cytosol. RXN-9558, encoded by (Ecto_sp6_S_contig51_13622_1) or (Ecto_sp6_S_contig3_8965_1).
- a cis-vaccenoyl-[acp] + H2O -> H+ + a soluble [acyl-carrier protein] + cis-vaccenate in the cytosol. myristoyl-[acyl-carrier-protein] hydrolase, encoded by (Ecto_sp6_S_contig19_5505_1) or (Ecto_sp6_S_contig78_16844_1) or (Ecto_sp6_S_contig43_12242_1) or (Ecto_sp6_S_contig78_16844_1 and Ecto_sp6_S_contig43_12242_1).